One subsystem of AGORA2 Klebsiella pneumoniae subsp pneumoniae Ecl8, a genome-scale metabolic model of Klebsiella pneumoniae subsp pneumoniae Ecl8, version 2.01: 9 reactions and 15 genes.
Reactions are grouped by the subsystem they have in other AGORA2 strains.

- 4-hydroxybenzoate + proton <=> Carbon dioxide + Phenol in the cytoplasm. 4 hydroxybenzoate carboxy lyase phenol forming, encoded by BN373_RS23615.
- Aryl dialkyl phosphate + Water <=> Dialkyl phosphate + proton + Phenol in the cytoplasm. Aryl dialkyl phosphate hydrolase, encoded by WP_004901536.1 or BN373_RS01540.
- 4-nitrophenyl phosphate(2-) + Water => proton + hydrogenphosphate + 4-Hydroxynitrobenzene, p-Nitrophenol in the cytoplasm. 4-Nitrophenyl phosphate phosphohydrolase (EC 3.1.3.1, 3.1.3.2, 3.1.3.41), encoded by WP_002902516.1 or BN373_RS20500 or WP_004222931.1 or WP_004901584.1 or WP_004191195.1.
- anthranilate + ATP <=> N-Adenylylanthranilate + Diphosphate in the cytoplasm. ATP:anthranilate N-adenylyltransferase, encoded by BN373_RS21215.
- 4-Aminobenzoate + 2 proton + Nicotinamide adenine dinucleotide phosphate - reduced + O2 => 4-Aminophenol + Carbon dioxide + Water + Nicotinamide adenine dinucleotide phosphate in the cytoplasm. 4-aminobenzoate,NADPH:oxygen oxidoreductase (1-hydroxylating, decarboxylating), encoded by WP_002887467.1 or BN373_RS22490.
- 4-Aminobenzoate + 2 proton + Nicotinamide adenine dinucleotide - reduced + O2 => 4-Aminophenol + Carbon dioxide + Water + Nicotinamide adenine dinucleotide in the cytoplasm. 4-aminobenzoate,NADH:oxygen oxidoreductase (1-hydroxylating, decarboxylating), encoded by WP_002887467.1 or BN373_RS22490.
- Benzamide + Water => benzoate + Ammonium in the cytoplasm. Acylamide aminohydrolase (EC 3.5.1.4), encoded by BN373_RS20970 or BN373_RS18445.
- Digallate + Water <=> 2 Gallate + proton in the cytoplasm. Digallate acylhydrolase, encoded by WP_004151556.1.
- Dihydrophloroglucinol + Water <=> 3-Hydroxy-5-oxohexanoate + proton in the cytoplasm. Dihydrophloroglucinol hydrolase, encoded by BN373_RS05865.

Subsystem: Aminobenzoate degradation